Glycolysis / Gluconeogenesis in an organism or community that the file does not name
Subsystem of iAN840m (opencobra/m_model_collection), a genome-scale metabolic model of an organism or community that the file does not name. It holds 14 reactions and 21 genes.
The model file names no subsystems; reactions are grouped by the subsystem or pathway that their identifiers have in BiGG, VMH, KEGG or MetaCyc, so a group may be only a fragment of its pathway.

1. enolase (ENO), EC 4.2.1.11
   D Glycerate 2 phosphate ⇌ H2O_H2O + Phosphoenolpyruvate_C3H2O6P  (cytosol)
   Genes: eno

2. fructose_bisphosphatase (FBP), EC 3.1.3.11
   H2O_H2O + D Fructose 1 6 bisphosphate → Phosphate_HO4P + D Fructose 6 phosphate  (cytosol)
   Genes: fbp

3. phosphofructokinase (PFK), EC 2.7.1.11
   ATP_C10H12N5O13P3 + D Fructose 6 phosphate → H_H + ADP_C10H12N5O10P2 + D Fructose 1 6 bisphosphate  (cytosol)
   Genes: pfkA

4. phosphoglycerate_kinase (PGK), EC 2.7.2.3
   ATP_C10H12N5O13P3 + 3 Phospho D glycerate ⇌ 3 Phospho D glyceroyl phosphate + ADP_C10H12N5O10P2  (cytosol)
   Genes: pgk

5. glyceraldehyde 3 phosphate dehydrogenase (GAPD), EC 1.2.1.12, 1.2.1.59
   Phosphate_HO4P + NAD+ + Glyceraldehyde 3 phosphate ⇌ 3 Phospho D glyceroyl phosphate + H_H + Nicotinamide adenine dinucleotide reduced  (cytosol)
   Genes: gapA

6. glucose 1 phosphate adenylyltransferase (GLGC), EC 2.7.7.27
   H_H + ATP_C10H12N5O13P3 + D Glucose 1 phosphate → Diphosphate_HO7P2 + ADPglucose_C16H23N5O15P2  (cytosol)
   Genes: glgC

7. glycogen synthase (ADPGlc) (GLCS1), EC 2.4.1.21
   ADPglucose_C16H23N5O15P2 → glycogen_C6H10O5 + H_H + ADP_C10H12N5O10P2  (cytosol)
   Genes: glgA

8. pyruvate_kinase (PYK), EC 2.7.1.40
   Phosphoenolpyruvate_C3H2O6P + H_H + ADP_C10H12N5O10P2 → Pyruvate_C3H3O3 + ATP_C10H12N5O13P3  (cytosol)
   Genes: pykA or pykF

9. phosphoenolpyruvate_synthase (PPS), EC 2.7.9.2
   Pyruvate_C3H3O3 + H2O_H2O + ATP_C10H12N5O13P3 → Phosphate_HO4P + Phosphoenolpyruvate_C3H2O6P + 2 H_H + AMP_C10H12N5O7P  (cytosol)
   Genes: ppsA

10. pyruvate_dehydrogenase (PDH), EC 1.2.1, 1.2.1.51, 1.2.4.1
   Pyruvate_C3H3O3 + NAD+ + CoA → Acetyl CoA + CO2_CO2 + Nicotinamide adenine dinucleotide reduced  (cytosol)
   Genes: (aceE and aceF and lpd) or (aceE and aceF and lpdA)

11. fructose bisphosphate aldolase (FBA), EC 4.1.2.13
   D Fructose 1 6 bisphosphate ⇌ Dihydroxyacetone phosphate + Glyceraldehyde 3 phosphate  (cytosol)
   Genes: fba or fbaA

12. triose phosphate isomerase (TPI), EC 5.3.1.1
   Dihydroxyacetone phosphate ⇌ Glyceraldehyde 3 phosphate  (cytosol)
   Genes: tpiA

13. glucose 6 phosphate isomerase (PGI), EC 5.3.1.9
   D Glucose 6 phosphate ⇌ D Fructose 6 phosphate  (cytosol)
   Genes: pgi

14. phosphoglycerate_mutase (PGM), EC 5.4.2.1, 5.4.2.11, 5.4.2.12
   D Glycerate 2 phosphate ⇌ 3 Phospho D glycerate  (cytosol)
   Genes: gpmA or gpmB or gpmI

Genes: eno, fba, fbaA, fbp, gapA, glgA, glgC, aceE, aceF, lpd, lpdA, pfkA, pgi, pgk, gpmA, gpmB, gpmI, ppsA, pykA, pykF, tpiA